One subsystem of AGORA2 Blautia nov ERR2230067, a genome-scale metabolic model of Blautia nov ERR2230067, version 2.01: 3 reactions and 1 gene.

1. Aminobutyraldehyde Dehydrogenase, EC 1.2.1.-, 1.2.1.19, 1.2.1.3
   4-Aminobutanal + Water + Nicotinamide adenine dinucleotide → 4-Aminobutanoate + 2 proton + Nicotinamide adenine dinucleotide - reduced  (cytosol)
   Genes: ERR2230067.contigs.RAST.CDS.1902
   Rhea 19108; KEGG R02549; MetaNetX MNXR95191

2. 4-Aminobutyraldehyde:nad[c]+ oxidoreductase, EC 1.2.1.3
   4-Aminobutanal + Water + Nicotinamide adenine dinucleotide phosphate ⇌ 4-Aminobutanoate + 2 proton + Nicotinamide adenine dinucleotide phosphate - reduced  (cytosol)
   Genes: ERR2230067.contigs.RAST.CDS.1902
   MetaNetX MNXR14923

3. Beta-Aminopropion Aldehyde:NAD+ Oxidoreductase
   beta-Aminopropion aldehyde + Water + Nicotinamide adenine dinucleotide → beta-alanine + 2 proton + Nicotinamide adenine dinucleotide - reduced  (cytosol)
   Genes: ERR2230067.contigs.RAST.CDS.1902
   MetaNetX MNXR95891

Subsystem: Beta-alanine metabolism